Benzoate degradation in Dialister invisus (metagenomic species pangenome msp_0212)
Subsystem of Gut microbiome atlas model msp_0212, a genome-scale metabolic model of Dialister invisus (metagenomic species pangenome msp_0212). It holds 3 reactions.
The model file names no subsystems; reactions are grouped by the subsystem or pathway that their identifiers have in BiGG, VMH, KEGG or MetaCyc, so a group may be only a fragment of its pathway.

1. (S)-3-Hydroxybutanoyl-CoA:NADP+ oxidoreductase (rxn01452), EC 1.1.1.157
   NADPH + H+ + Acetoacetyl-CoA => NADP + (S)-3-Hydroxybutyryl-CoA  (cytosol)

2. Glutaconyl-1-CoA carboxy-lyase (rxn02169), EC 4.1.1.70
   H+ + Glutaconyl-1-CoA => CO2 + Crotonyl-CoA  (cytosol)

3. 4-Carboxymuconolactone carboxy-lyase (rxn02483), EC 4.1.1.44
   H+ + 4-Carboxymuconolactone <=> CO2 + 3-oxoadipate-enol-lactone  (cytosol)